Organism: Homo sapiens
Category: Metabolic

Summary:
A triglyceride (TG, triacylglycerol, TAG, or triacylglyceride) is an ester derived from glycerol and three fatty acids. Triglycerides are the main constituents of body fat in humans and other animals, as well as vegetable fat. They are also present in the blood to enable the bidirectional transference of adipose fat and blood glucose from the liver, and are a major component of human skin oils. (Wikipedia) De novo biosynthesis of triglycerides is also known as the phosphatidic acid pathway, and it is mainly associated with the liver and adipose tissue. All membrane-localized enzymes are coloured dark green in the image. First, dihydroxyacetone phosphate (or glycerone phosphate) from glycolysis is used by the cytosolic enzyme glycerol-3-phosphate dehydrogenase [NAD(+)] to synthesize sn-glycerol 3-phosphate. Second, the mitochondrial outer membrane enzyme glycerol-3-phosphate acyltransferase esterifies an acyl-group to the sn-1 position of sn-glycerol 3-phosphate to form 1-acyl-sn-glycerol 3-phosphate (lysophosphatidic acid or LPA). The next three steps are localized to the endoplasmic reticulum membrane. The enzyme 1-acyl-sn-glycerol-3-phosphate acyltransferase converts LPA into phosphatidic acid (1,2-diacyl-sn-glycerol 3-phosphate) by esterifying an acyl-group to the sn-2 position of the glycerol backbone. Next, magnesium-dependent phosphatidate phosphatase catalyzes the conversion of phosphatidic acid into diacylglycerol. Last, the enzyme diacylglycerol O-acyltransferase synthesizes triacylglycerol from diacylglycerol and a fatty acyl-CoA.

Reactions and transport:
1. NADH + Dihydroxyacetone phosphate + Hydrogen Ion => NAD + Glycerol 3-phosphate; catalysed by Glycerol-3-phosphate dehydrogenase [NAD(+)], cytoplasmic (GPD1)
2. Eicosanoyl-CoA + Glycerol 3-phosphate => Coenzyme A + LPA(20:0/0:0); catalysed by Glycerol-3-phosphate acyltransferase 1, mitochondrial (GPAM)
3. LPA(20:0/0:0) + Heptadecanoyl-CoA => Coenzyme A + PA(20:0/17:0); catalysed by 1-acyl-sn-glycerol-3-phosphate acyltransferase alpha (AGPAT1)
4. PA(20:0/17:0) + Water => DG(20:0/17:0/0:0) + Phosphate; catalysed by Phosphatidate phosphatase LPIN1 (LPIN1)
5. DG(20:0/17:0/0:0) + Isotridecanoyl-CoA => Coenzyme A + TG(20:0/17:0/i-13:0); catalysed by Diacylglycerol O-acyltransferase 1 (DGAT1)

Linked pathways:
Glycolysis via Dihydroxyacetone phosphate

Proteins:
Glycerol-3-phosphate acyltransferase 1, mitochondrial (GPAM, Q9HCL2); Glycerol-3-phosphate dehydrogenase [NAD(+)], cytoplasmic (GPD1, P21695); 1-acyl-sn-glycerol-3-phosphate acyltransferase alpha (AGPAT1, Q99943); Diacylglycerol O-acyltransferase 1 (DGAT1, O75907); Phosphatidate phosphatase LPIN1 (LPIN1, Q14693)

Metabolites:
Coenzyme A; DG(20:0/17:0/0:0); Dihydroxyacetone phosphate; Eicosanoyl-CoA; Glycerol 3-phosphate; Heptadecanoyl-CoA; Hydrogen Ion; Isotridecanoyl-CoA; LPA(20:0/0:0); NAD; NADH; PA(20:0/17:0); Phosphate; TG(20:0/17:0/i-13:0); Water

References:
PMID 18238778, PMID 21873652, PMID 16214399, PMID 8944226, PMID 24549054, PMID 7772607, PMID 14702039, PMID 17974005

Pathway: De Novo Triacylglycerol Biosynthesis TG(20:0/17:0/i-13:0) (SMP0033718, PW034620)